Cardiolipin Biosynthesis CL(11:0/14:0/i-15:0/i-24:0) (PW185906)

Organism: Homo sapiens
Category: Metabolic

Reactions among these elements
1. Dihydroxyacetone phosphate + NADH => Glycerol 3-phosphate + NAD; catalysed by Glycerol-3-phosphate dehydrogenase [NAD(+)], cytoplasmic (GPD1)

Proteins
Glycerol-3-phosphate dehydrogenase [NAD(+)], cytoplasmic (GPD1, P21695); 1-Acyl-sn-glycerol-3-phosphate acyltransferase epsilon (AGPAT5, Q9NUQ2); Phosphatidate cytidylyltransferase 2 (CDS2, O95674); CDP-diacylglycerol--glycerol-3-phosphate 3-phosphatidyltransferase, mitochondrial (PGS1, Q32NB8); Phosphatidylglycerophosphatase and protein-tyrosine phosphatase 1 (PTPMT1, Q8WUK0); Cardiolipin synthase (CRLS1, Q9UJA2); Glycerol-3-phosphate acyltransferase

Genes in the diagram
GPAM

Metabolites
CDP-DG(i-15:0/i-24:0); Coenzyme A; Cytidine monophosphate; Cytidine triphosphate; Dihydroxyacetone phosphate; Glycerol 3-phosphate; Hydrogen Ion; NAD; NADH; PG(16:0/16:0); Phosphate; Pyrophosphate; Tetradecanoyl-CoA ; Undecanoyl-CoA; Water

Description
Cardiolipin (CL) is an important component of the inner mitochondrial membrane where it constitutes about 20% of the total lipid composition. It is essential for the optimal function of numerous enzymes that are involved in mitochondrial energy metabolism (Wikipedia). Cardiolipin biosynthesis occurs mainly in the mitochondria, but there also exists an alternative synthesis route for CDP-diacylglycerol that takes place in the endoplasmic reticulum. This second route may supplement this pathway. All membrane-localized enzymes are coloured dark green in the image. First, dihydroxyacetone phosphate (or glycerone phosphate) from glycolysis is used by the cytosolic enzyme glycerol-3-phosphate dehydrogenase [NAD(+)] to synthesize sn-glycerol 3-phosphate. Second, the mitochondrial outer membrane enzyme glycerol-3-phosphate acyltransferase esterifies an acyl-group to the sn-1 position of sn-glycerol 3-phosphate to form 1-acyl-sn-glycerol 3-phosphate (lysophosphatidic acid or LPA). Third, the enzyme 1-acyl-sn-glycerol-3-phosphate acyltransferase converts LPA into phosphatidic acid (PA or 1,2-diacyl-sn-glycerol 3-phosphate) by esterifying an acyl-group to the sn-2 position of the glycerol backbone. PA is then transferred to the inner mitochondrial membrane to continue cardiolipin synthesis. Fourth, magnesium-dependent phosphatidate cytidylyltransferase catalyzes the conversion of PA into CDP-diacylglycerol. Fifth, CDP-diacylglycerol--glycerol-3-phosphate 3-phosphatidyltransferase synthesizes phosphatidylglycerophosphate (PGP). Sixth, phosphatidylglycerophosphatase and protein-tyrosine phosphatase dephosphorylates PGP to form phosphatidylglycerol (PG). Last, cardiolipin synthase catalyzes the synthesis of cardiolipin by transferring a phosphatidyl group from a second CDP-diacylglycerol to PG. It requires a divalent metal cation cofactor.

References
PMID 16678169, PMID 21173190, PMID 22409430, PMID 16460752